Metabolic pathways - Flaviflexus salsibiostraticola (part 4 of 6)
KEGG pathway fsl01100
Organism: Flaviflexus salsibiostraticola (Prokaryotes > Bacteria > Actinomycetota > Flaviflexus)
Derived from the reference map by orthology, which does not show that the pathway is active here.

[Further reactions]
- 3-Oxohexanoyl-CoA <=> Butanoyl-CoA + Acetyl-CoA. Acetyl-CoA + Butanoyl-CoA <=> CoA + 3-Oxohexanoyl-CoA (R01177, EC 2.3.1.9). Catalysed by acetyl-CoA C-acetyltransferase: EJO69_08555.
- Butanoyl-CoA <=> Crotonoyl-CoA. Butanoyl-CoA + FAD <=> FADH2 + Crotonoyl-CoA (R01175, EC 1.3.3.6). Catalysed by acyl-CoA oxidase: EJO69_08545.
- Propanoyl-CoA <=> (S)-Methylmalonyl-CoA. ATP + Propanoyl-CoA + HCO3- <=> ADP + Orthophosphate + (S)-Methylmalonyl-CoA (R01859, EC 6.4.1.3). Catalysed by propionyl-CoA carboxylase beta subunit: EJO69_07565; acetyl-CoA/propionyl-CoA/long-chain acyl-CoA carboxylase, biotin carboxylase, biotin carboxyl carrier protein: EJO69_07560.
- Catechol <=> 2-Hydroxymuconate semialdehyde. Catechol + Oxygen <=> 2-Hydroxymuconate semialdehyde (R00816, EC 1.13.11.2). Catalysed by catechol 2,3-dioxygenase: EJO69_10255.
- 4-Methylcatechol <=> 2-Hydroxy-5-methyl-cis,cis-muconic semialdehyde. 4-Methylcatechol + Oxygen <=> 2-Hydroxy-5-methyl-cis,cis-muconic semialdehyde (R05295, EC 1.13.11.2). Catalysed by catechol 2,3-dioxygenase: EJO69_10255.
- OPC8-CoA <=> trans-2-Enoyl-OPC8-CoA. OPC8-CoA + FAD <=> trans-2-Enoyl-OPC8-CoA + FADH2 (R07888, EC 1.3.3.6). Catalysed by acyl-CoA oxidase: EJO69_08545.
- OPC6-CoA <=> trans-2-Enoyl-OPC6-CoA. OPC6-CoA + FAD <=> trans-2-Enoyl-OPC6-CoA + FADH2 (R07892, EC 1.3.3.6). Catalysed by acyl-CoA oxidase: EJO69_08545.
- OPC4-CoA <=> trans-2-Enoyl-OPC4-CoA. OPC4-CoA + FAD <=> trans-2-Enoyl-OPC4-CoA + FADH2 (R07896, EC 1.3.3.6). Catalysed by acyl-CoA oxidase: EJO69_08545.
- 2-Oxoglutarate <=> L-Glutamate. L-Glutamate + NADP+ + H2O <=> 2-Oxoglutarate + Ammonia + NADPH + H+ (R00248, EC 1.4.1.13, 1.4.1.4). Catalysed by glutamate dehydrogenase (NADP+): EJO69_07055; glutamate synthase (NADPH) large chain: EJO69_04995; glutamate synthase (NADPH) small chain: EJO69_05000.
- 5'-Methylthioadenosine <=> 5-Methylthio-D-ribose. 5'-Methylthioadenosine + H2O <=> Adenine + 5-Methylthio-D-ribose (R01401, EC 3.2.2.9). Catalysed by adenosylhomocysteine nucleosidase: mtnN.
- 5'-Methylthioadenosine <=> S-Methyl-5-thio-D-ribose 1-phosphate. 5'-Methylthioadenosine + Orthophosphate <=> Adenine + S-Methyl-5-thio-D-ribose 1-phosphate (R01402, EC 2.4.2.28). Catalysed by purine-nucleoside/S-methyl-5'-thioadenosine phosphorylase / adenosine deaminase: EJO69_00535.
- 2,3-Dimethyl-5-phytylquinol <=> gamma-Tocopherol (R07502, EC 5.5.1.24). Catalysed by tocopherol cyclase: EJO69_11060.
- 2-Methyl-6-phytylquinol <=> delta-Tocopherol (R07503, EC 5.5.1.24). Catalysed by tocopherol cyclase: EJO69_11060.
- 6-Geranylgeranyl-2,3-dimethylbenzene-1,4-diol <=> gamma-Tocotrienol. gamma-Tocotrienol <=> 6-Geranylgeranyl-2,3-dimethylbenzene-1,4-diol (R10624, EC 5.5.1.24). Catalysed by tocopherol cyclase: EJO69_11060.
- 6-Geranylgeranyl-2-methylbenzene-1,4-diol <=> delta-Tocotrienol. delta-Tocotrienol <=> 6-Geranylgeranyl-2-methylbenzene-1,4-diol (R10623, EC 5.5.1.24). Catalysed by tocopherol cyclase: EJO69_11060.
- Dolichyl phosphate D-mannose + [Protein]-L-serine <=> (Man)1 (Ser/Thr)1. Dolichyl phosphate D-mannose + [Protein]-L-serine <=> Dolichyl phosphate + G13027 (R07620, EC 2.4.1.109). Catalysed by dolichyl-phosphate-mannose-protein mannosyltransferase: EJO69_10355.
- 5-Oxopentanoate <=> Glutarate. 5-Oxopentanoate + NAD+ + H2O <=> Glutarate + NADH + H+ (R02401, EC 1.2.1.20). Catalysed by succinate-semialdehyde dehydrogenase / glutarate-semialdehyde dehydrogenase: EJO69_09690, EJO69_10055, EJO69_10345.
- L-2-Aminoadipate <=> 2-Oxoadipate. L-2-Aminoadipate + 2-Oxoglutarate <=> 2-Oxoadipate + L-Glutamate (R01939, EC 2.6.1.39). Catalysed by 2-aminoadipate transaminase: EJO69_08220.
- D-Glycerate <=> 2-Phospho-D-glycerate. D-Glycerate + ATP <=> 2-Phospho-D-glycerate + ADP (R08572, EC 2.7.1.165). Catalysed by glycerate 2-kinase: EJO69_00270, EJO69_01175.
- D-Ribulose 1,5-bisphosphate <=> 2-Phosphoglycolate + 3-Phospho-D-glycerate. D-Ribulose 1,5-bisphosphate + Oxygen <=> 3-Phospho-D-glycerate + 2-Phosphoglycolate (R03140, EC 4.1.1.39). Catalysed by ribulose-bisphosphate carboxylase large chain: EJO69_12225.
- 2-Phosphoglycolate <=> Glycolate. 2-Phosphoglycolate + H2O <=> Glycolate + Orthophosphate (R01334, EC 3.1.3.18). Catalysed by phosphoglycolate phosphatase: EJO69_00760, EJO69_04410.
- Glyoxylate + L-Glutamate <=> 2-Oxoglutarate + Glycine. Glycine + 2-Oxoglutarate <=> Glyoxylate + L-Glutamate (R00372, EC 2.6.1.-). Catalysed by 2-aminoadipate transaminase: EJO69_08220.
- Glyoxylate <=> Glycine. L-Alanine + Glyoxylate <=> Pyruvate + Glycine (R00369, EC 2.6.1.-). Catalysed by 2-aminoadipate transaminase: EJO69_08220.
- 3-Ketoglutaryl-[acp] methyl ester <=> 3-Hydroxyglutaryl-[acp] methyl ester. 3-Ketoglutaryl-[acp] methyl ester + NADPH + H+ <=> 3-Hydroxyglutaryl-[acp] methyl ester + NADP+ (R10116, EC 1.1.1.100). Catalysed by 3-oxoacyl-[acyl-carrier protein] reductase: EJO69_01685, EJO69_03440, EJO69_08560.
- 3-Ketopimeloyl-[acp] methyl ester <=> 3-Hydroxypimeloyl-[acp] methyl ester. 3-Ketopimeloyl-[acp] methyl ester + NADPH + H+ <=> 3-Hydroxypimeloyl-[acp] methyl ester + NADP+ (R10120, EC 1.1.1.100). Catalysed by 3-oxoacyl-[acyl-carrier protein] reductase: EJO69_01685, EJO69_03440, EJO69_08560.
- D-Ribulose 1-phosphate <=> Glycerone phosphate. D-Ribulose 1-phosphate <=> Glycerone phosphate + Glycolaldehyde (R12696, EC 4.1.2.17). Catalysed by L-fuculose-phosphate aldolase: EJO69_06560.
- Thiamin monophosphate <=> Thiamin diphosphate. ATP + Thiamin monophosphate <=> ADP + Thiamin diphosphate (R00617, EC 2.7.4.16). Catalysed by thiamine-monophosphate kinase: thiL (EJO69_04120).
- 2-Methoxy-6-all-trans-polyprenyl-1,4-benzoquinol <=> 5-Methoxy-2-methyl-3-(all-trans-polyprenyl)benzene-1,4-diol. S-Adenosyl-L-methionine + 2-Methoxy-6-all-trans-polyprenyl-1,4-benzoquinol <=> S-Adenosyl-L-homocysteine + 5-Methoxy-2-methyl-3-(all-trans-polyprenyl)benzene-1,4-diol (R09737, EC 2.1.1.201). Catalysed by demethylmenaquinone methyltransferase / 2-methoxy-6-polyprenyl-1,4-benzoquinol methylase: EJO69_06245.
- UDP-glucose <=> UDP-glucuronate. UDP-glucose + H2O + 2 NAD+ <=> UDP-glucuronate + 2 NADH + 2 H+ (R00286, EC 1.1.1.22). Catalysed by UDPglucose 6-dehydrogenase: EJO69_11360.
- Xylitol <=> D-Xylulose. Xylitol + NAD+ <=> D-Xylulose + NADH + H+ (R01896, EC 1.1.1.14). Catalysed by L-iditol 2-dehydrogenase: EJO69_06430, EJO69_06520, EJO69_06545, EJO69_06575, EJO69_06645, EJO69_10010.
- D-Xylulose <=> D-Xylulose 5-phosphate. ATP + D-Xylulose <=> ADP + D-Xylulose 5-phosphate (R01639, EC 2.7.1.17). Catalysed by xylulokinase: EJO69_06580, EJO69_08945, EJO69_10240, EJO69_11030.
- N-Succinyl-2-L-amino-6-oxoheptanedioate <=> N-Succinyl-LL-2,6-diaminoheptanedioate. N-Succinyl-LL-2,6-diaminoheptanedioate + 2-Oxoglutarate <=> N-Succinyl-2-L-amino-6-oxoheptanedioate + L-Glutamate (R04475, EC 2.6.1.17). Catalysed by acetylornithine/N-succinyldiaminopimelate aminotransferase: EJO69_03405.
- trans-Cinnamate <=> cis-3-(3-Carboxyethenyl)-3,5-cyclohexadiene-1,2-diol. trans-Cinnamate + Oxygen + NADH + H+ <=> cis-3-(3-Carboxyethenyl)-3,5-cyclohexadiene-1,2-diol + NAD+ (R06783, EC 1.14.12.19). Catalysed by 3-phenylpropionate/trans-cinnamate dioxygenase ferredoxin reductase component: EJO69_04670; 3-phenylpropionate/trans-cinnamate dioxygenase ferredoxin component: EJO69_01785.
- 2-(1,2-Epoxy-1,2-dihydrophenyl)acetyl-CoA <=> 2-Oxepin-2(3H)-ylideneacetyl-CoA (R09837, EC 5.3.3.18). Catalysed by 2-(1,2-epoxy-1,2-dihydrophenyl)acetyl-CoA isomerase: EJO69_08645.
- 3-Oxo-5,6-dehydrosuberyl-CoA <=> 5-Carboxy-2-pentenoyl-CoA. 3-Oxo-5,6-dehydrosuberyl-CoA + CoA <=> 5-Carboxy-2-pentenoyl-CoA + Acetyl-CoA (R09839, EC 2.3.1.223). Catalysed by 2-(1,2-epoxy-1,2-dihydrophenyl)acetyl-CoA isomerase: EJO69_08645.
- Nicotinate D-ribonucleotide <=> Deamino-NAD+. ATP + Nicotinate D-ribonucleotide <=> Diphosphate + Deamino-NAD+ (R03005, EC 2.7.7.18). Catalysed by nicotinate-nucleotide adenylyltransferase: EJO69_03975.
- Deamino-NAD+ <=> NAD+. ATP + Deamino-NAD+ + Ammonia <=> AMP + Diphosphate + NAD+ (R00189, EC 6.3.1.5). Catalysed by NAD+ synthase: EJO69_08520.
- (Z)-But-2-ene-1,2,3-tricarboxylate <=> (2S,3R)-3-Hydroxybutane-1,2,3-tricarboxylate. (2S,3R)-3-Hydroxybutane-1,2,3-tricarboxylate <=> (Z)-But-2-ene-1,2,3-tricarboxylate + H2O (R04425, EC 4.2.1.99). Catalysed by aconitate hydratase A / 2-methylisocitrate dehydratase: acnA.
- L-Leucine <=> 4-Methyl-2-oxopentanoate. L-Leucine + 2-Oxoglutarate <=> 4-Methyl-2-oxopentanoate + L-Glutamate (R01090, EC 2.6.1.42). Catalysed by branched-chain amino acid aminotransferase: EJO69_05475.
- 4-Methyl-2-oxopentanoate + Thiamin diphosphate <=> 3-Methyl-1-hydroxybutyl-ThPP + CO2 (R07601, EC 1.2.4.4). Catalysed by 2-oxoisovalerate dehydrogenase E1 component: EJO69_06500.
- 3-Methyl-1-hydroxybutyl-ThPP + Enzyme N6-(lipoyl)lysine <=> [Dihydrolipoyllysine-residue (2-methylpropanoyl)transferase] S-(3-methylbutanoyl)dihydrolipoyllysine + Thiamin diphosphate (R07602, EC 1.2.4.4). Catalysed by 2-oxoisovalerate dehydrogenase E1 component: EJO69_06500.
- 3-Methylbutanoyl-CoA <=> 3-Methylcrotonyl-CoA. 3-Methylbutanoyl-CoA + FAD <=> 3-Methylcrotonyl-CoA + FADH2 (R04095, EC 1.3.8.4). Catalysed by isovaleryl-CoA dehydrogenase: EJO69_04790.
- Oxaloacetate <=> L-Aspartate. L-Aspartate + 2-Oxoglutarate <=> Oxaloacetate + L-Glutamate (R00355, EC 2.6.1.1). Catalysed by aspartate aminotransferase: EJO69_11795.
- (6Z,9Z,12Z,15Z,18Z,21Z)-Tetracosahexaenoyl-CoA => (2E,6Z,9Z,12Z,15Z,18Z,21Z)-Tetracosaheptaenoyl-CoA. (6Z,9Z,12Z,15Z,18Z,21Z)-Tetracosahexaenoyl-CoA + Oxygen <=> (2E,6Z,9Z,12Z,15Z,18Z,21Z)-Tetracosaheptaenoyl-CoA + Hydrogen peroxide (R07934, EC 1.3.3.6). Catalysed by acyl-CoA oxidase: EJO69_08545.
- (6Z,9Z,12Z,15Z,18Z)-Tetracosapentaenoyl-CoA => (2E,6Z,9Z,12Z,15Z,18Z)-Tetracosahexaenoyl-CoA. (6Z,9Z,12Z,15Z,18Z)-Tetracosapentaenoyl-CoA + Oxygen <=> (2E,6Z,9Z,12Z,15Z,18Z)-Tetracosahexaenoyl-CoA + Hydrogen peroxide (R07950, EC 1.3.3.6). Catalysed by acyl-CoA oxidase: EJO69_08545.
- Anthraniloyl-CoA <=> 2-Methylquinolin-4-ol. Anthraniloyl-CoA + 2 Malonyl-CoA <=> 2-Methylquinolin-4-ol + 3 CO2 + 3 CoA (R12049, EC 2.3.1.-). Catalysed by acyl carrier protein: EJO69_00745.
- Indoleglycerol phosphate <=> Indole. Indoleglycerol phosphate <=> Indole + D-Glyceraldehyde 3-phosphate (R02340, EC 4.2.1.20). Catalysed by tryptophan synthase alpha chain: EJO69_03190; tryptophan synthase beta chain: trpB.
- L-2-Amino-6-oxoheptanedioate <=> meso-2,6-Diaminoheptanedioate. meso-2,6-Diaminoheptanedioate + NADP+ + H2O <=> L-2-Amino-6-oxoheptanedioate + Ammonia + NADPH + H+ (R02755, EC 1.4.1.16). Catalysed by diaminopimelate dehydrogenase: EJO69_11145.
- Acetate <=> Acetyl-CoA. ATP + Acetate + CoA <=> AMP + Diphosphate + Acetyl-CoA (R00235, EC 6.2.1.1). Catalysed by acetyl-CoA synthetase: acs (EJO69_01905).
- 5,10-Methylenetetrahydrofolate <=> 5-Methyltetrahydrofolate. 5-Methyltetrahydrofolate + NAD+ <=> 5,10-Methylenetetrahydrofolate + NADH + H+ (R07168, EC 1.5.1.54). Catalysed by methylenetetrahydrofolate reductase (NADH): EJO69_07340.
- 2-Oxo-3-hydroxy-4-phosphobutanoate <=> O-Phospho-4-hydroxy-L-threonine. O-Phospho-4-hydroxy-L-threonine + 2-Oxoglutarate <=> 2-Oxo-3-hydroxy-4-phosphobutanoate + L-Glutamate (R05085, EC 2.6.1.52). Catalysed by phosphoserine aminotransferase: EJO69_09650.
- Pyridoxine phosphate <=> Pyridoxal phosphate. Pyridoxine phosphate + Oxygen <=> Hydrogen peroxide + Pyridoxal phosphate (R00278, EC 1.4.3.5). Catalysed by pyridoxamine 5'-phosphate oxidase: pdxH (EJO69_04200).
- Thiamin monophosphate <=> Thiamine. Thiamin monophosphate + H2O <=> Thiamine + Orthophosphate (R02135, EC 3.1.3.100). Catalysed by ribosome biogenesis GTPase / thiamine phosphate phosphatase: rsgA (EJO69_06135).
- Coenzyme F420-0 <=> Coenzyme F420-1. Coenzyme F420-0 + GTP + L-Glutamate <=> Coenzyme F420-1 + GDP + Orthophosphate (R09399, EC 6.3.2.31). Catalysed by coenzyme F420-0:L-glutamate ligase / coenzyme F420-1:gamma-L-glutamate ligase: EJO69_05105.
- Coenzyme F420-1 <=> Coenzyme F420. Coenzyme F420-1 + GTP + L-Glutamate <=> Coenzyme F420 + GDP + Orthophosphate (R09400, EC 6.3.2.34). Catalysed by coenzyme F420-0:L-glutamate ligase / coenzyme F420-1:gamma-L-glutamate ligase: EJO69_05105.
- L-Threonine <=> 2-Oxobutanoate. L-Threonine <=> 2-Oxobutanoate + Ammonia (R00996, EC 4.3.1.19). Catalysed by threonine dehydratase: ilvA (EJO69_08430).
- Ammonia <=> L-Glutamine. ATP + L-Glutamate + Ammonia <=> ADP + Orthophosphate + L-Glutamine (R00253, EC 6.3.1.2). Catalysed by glutamine synthetase: glnA (EJO69_01090), glnA (EJO69_01110).
- Very-long-chain acyl-CoA <=> Very-long-chain alpha-carboxyacyl-CoA. ATP + Very-long-chain acyl-CoA + HCO3- <=> ADP + Orthophosphate + Very-long-chain alpha-carboxyacyl-CoA (R13256, EC 6.4.1.-). Catalysed by acetyl-CoA/propionyl-CoA/long-chain acyl-CoA carboxylase, biotin carboxylase, biotin carboxyl carrier protein: EJO69_07560.
- (2R)-3-Sulfolactate <=> 3-Sulfopyruvate. (2R)-3-Sulfolactate + NAD+ <=> 3-Sulfopyruvate + NADH + H+ (R07136, EC 1.1.1.37). Catalysed by malate dehydrogenase: EJO69_04620.
- Propanoyl-CoA <=> Propenoyl-CoA. Propanoyl-CoA + Oxygen <=> Propenoyl-CoA + Hydrogen peroxide (R12356, EC 1.3.3.6). Catalysed by acyl-CoA oxidase: EJO69_08545.
- 3-Oxopropanoate <=> Acetyl-CoA. 3-Oxopropanoate + CoA + NAD+ <=> Acetyl-CoA + CO2 + NADH + H+ (R00705, EC 1.2.1.18, 1.2.1.27). Catalysed by malonate-semialdehyde dehydrogenase (acetylating) / methylmalonate-semialdehyde dehydrogenase: EJO69_03475.
- 3-Oxopropanoate <=> Acetyl-CoA. 3-Oxopropanoate + CoA + NADP+ <=> Acetyl-CoA + CO2 + NADPH + H+ (R00706, EC 1.2.1.18). Catalysed by malonate-semialdehyde dehydrogenase (acetylating) / methylmalonate-semialdehyde dehydrogenase: EJO69_03475.
- O-Phospho-L-homoserine <=> L-Threonine. O-Phospho-L-homoserine + H2O <=> L-Threonine + Orthophosphate (R01466, EC 4.2.3.1). Catalysed by threonine synthase: EJO69_04815, EJO69_06045.
- L-Ribulose 5-phosphate <=> D-Xylulose 5-phosphate (R05850, EC 5.1.3.4). Catalysed by L-ribulose-5-phosphate 4-epimerase: EJO69_06595.
- GTP <=> (8S)-3',8-Cyclo-7,8-dihydroguanosine 5'-triphosphate. GTP + S-Adenosyl-L-methionine + Reduced acceptor <=> (8S)-3',8-Cyclo-7,8-dihydroguanosine 5'-triphosphate + 5'-Deoxyadenosine + L-Methionine + Acceptor (R09394, EC 4.1.99.22). Catalysed by GTP 3',8-cyclase: moaA (EJO69_07365).
- (8S)-3',8-Cyclo-7,8-dihydroguanosine 5'-triphosphate <=> Precursor Z. (8S)-3',8-Cyclo-7,8-dihydroguanosine 5'-triphosphate + H2O <=> Precursor Z + Diphosphate (R11372, EC 4.6.1.17). Catalysed by cyclic pyranopterin monophosphate synthase: moaC (EJO69_07425).
- Adenylated molybdopterin <=> Molybdoenzyme molybdenum cofactor. Adenylated molybdopterin + Molybdate <=> Molybdoenzyme molybdenum cofactor + AMP + H2O (R09735, EC 2.10.1.1). Catalysed by molybdopterin molybdotransferase: EJO69_07420, EJO69_09780.
- L-Serine <=> Pyruvate. L-Serine <=> Pyruvate + Ammonia (R00220, EC 4.3.1.17, 4.3.1.19). Catalysed by L-serine dehydratase: EJO69_08100; threonine dehydratase: ilvA.
- L-Glutamate + L-Cysteine <=> gamma-L-Glutamyl-L-cysteine. ATP + L-Glutamate + L-Cysteine <=> ADP + Orthophosphate + gamma-L-Glutamyl-L-cysteine (R00894, EC 6.3.2.2). Catalysed by glutamate---cysteine ligase / carboxylate-amine ligase: EJO69_03445.
- UDP-2-acetamido-3-amino-2,3-dideoxy-alpha-D-glucuronate <=> UDP-2,3-diacetamido-2,3-dideoxy-alpha-D-glucuronate. Acetyl-CoA + UDP-2-acetamido-3-amino-2,3-dideoxy-alpha-D-glucuronate <=> CoA + UDP-2,3-diacetamido-2,3-dideoxy-alpha-D-glucuronate (R10100, EC 2.3.1.201). Catalysed by UDP-2-acetamido-3-amino-2,3-dideoxy-glucuronate N-acetyltransferase: EJO69_00875, EJO69_11385.
- Decaprenol phosphate + UDP-N-acetyl-D-glucosamine <=> GlcNAc-pyrophosphoryldecaprenol. UDP-N-acetyl-D-glucosamine + Decaprenol phosphate <=> UMP + GlcNAc-pyrophosphoryldecaprenol (R12075, EC 2.7.8.35). Catalysed by UDP-GlcNAc:undecaprenyl-phosphate/decaprenyl-phosphate GlcNAc-1-phosphate transferase: EJO69_06010.
- GlcNAc-pyrophosphoryldecaprenol + dTDP-L-rhamnose <=> Rhamnosyl-N-acetyl-glucosaminyl-decaprenyl diphosphate. dTDP-L-rhamnose + GlcNAc-pyrophosphoryldecaprenol <=> dTDP + Rhamnosyl-N-acetyl-glucosaminyl-decaprenyl diphosphate (R12077, EC 2.4.1.289). Catalysed by N-acetylglucosaminyl-diphospho-decaprenol L-rhamnosyltransferase: EJO69_11350.
- 1D-myo-Inositol 3-phosphate <=> myo-Inositol. 1D-myo-Inositol 3-phosphate + H2O <=> myo-Inositol + Orthophosphate (R01187, EC 3.1.3.25). Catalysed by myo-inositol-1(or 4)-monophosphatase: EJO69_03805, EJO69_11580.
- L-Arginine <=> Guanidinoacetate. L-Arginine + Glycine <=> L-Ornithine + Guanidinoacetate (R00565, EC 2.1.4.1). Catalysed by glycine amidinotransferase: EJO69_10275.
- 1-Acyl-sn-glycerol 3-phosphate <=> Phosphatidate. Phosphatidate + CoA <=> 1-Acyl-sn-glycerol 3-phosphate + Acyl-CoA (R02241, EC 2.3.1.51). Catalysed by 1-acyl-sn-glycerol-3-phosphate acyltransferase: EJO69_09595.
- (S)-1-Pyrroline-5-carboxylate <=> L-Proline. L-Proline + NAD+ <=> (S)-1-Pyrroline-5-carboxylate + NADH + H+ (R01248, EC 1.5.1.2). Catalysed by pyrroline-5-carboxylate reductase: proC.
- Succinate semialdehyde <=> Succinate. Succinate semialdehyde + NAD+ + H2O <=> Succinate + NADH + H+ (R00713, EC 1.2.1.16). Catalysed by succinate-semialdehyde dehydrogenase / glutarate-semialdehyde dehydrogenase: EJO69_09690, EJO69_10055, EJO69_10345.
- Succinate semialdehyde <=> Succinate. Succinate semialdehyde + NADP+ + H2O <=> Succinate + NADPH + H+ (R00714, EC 1.2.1.16, 1.2.1.79). Catalysed by succinate-semialdehyde dehydrogenase / glutarate-semialdehyde dehydrogenase: EJO69_09690, EJO69_10055, EJO69_10345.
- Phosphatidate <=> CDP-diacylglycerol. CTP + Phosphatidate <=> Diphosphate + CDP-diacylglycerol (R01799, EC 2.7.7.41). Catalysed by phosphatidate cytidylyltransferase: EJO69_00150.
- Fe-coproporphyrin III <=> Heme. Fe-coproporphyrin III + 2 S-Adenosyl-L-methionine <=> Heme + 2 CO2 + 2 5'-Deoxyadenosine + 2 L-Methionine (R12002, EC 1.3.98.6). Catalysed by AdoMet-dependent heme synthase: EJO69_08125.
- L-Arogenate <=> L-Phenylalanine. L-Arogenate <=> L-Phenylalanine + H2O + CO2 (R00691, EC 4.2.1.51). Catalysed by prephenate dehydratase: pheA.
- Nitrate <=> Nitrite. Nitrate + Hydroquinone <=> Nitrite + Quinone + H2O (R09497, EC 1.7.5.1). Catalysed by nitrate reductase / nitrite oxidoreductase, alpha subunit: EJO69_07540; nitrate reductase / nitrite oxidoreductase, beta subunit: narH; nitrate reductase gamma subunit: narI.
- UDP-N-acetyl-alpha-D-glucosamine <=> UDP-N-acetyl-D-mannosamine (R00420, EC 5.1.3.14). Catalysed by UDP-N-acetylglucosamine 2-epimerase (non-hydrolysing): EJO69_11420.
- Hexadecanoic acid <=> Palmitoyl-CoA. ATP + Hexadecanoic acid + CoA <=> AMP + Palmitoyl-CoA + Diphosphate (R01280, EC 6.2.1.3). Catalysed by long-chain-fatty-acid---CoA ligase: EJO69_00425, EJO69_04395, EJO69_05115, EJO69_07855.
- Ubiquinone + NADH + H+ => Ubiquinol + NAD+. Ubiquinone + NADH + H+ + 4 H+ <=> Ubiquinol + NAD+ + 4 H+ (R11945, EC 7.1.1.2). Catalysed by NADH-quinone oxidoreductase subunit A: EJO69_06235; NADH-quinone oxidoreductase subunit B: EJO69_06230; NADH-quinone oxidoreductase subunit C: EJO69_06225; NADH-quinone oxidoreductase subunit D: EJO69_06220; NADH-quinone oxidoreductase subunit E: nuoE (EJO69_06215); NADH-quinone oxidoreductase subunit F: nuoF (EJO69_06210); NADH-quinone oxidoreductase subunit G: EJO69_06205; NADH-quinone oxidoreductase subunit H: nuoH (EJO69_06200); NADH-quinone oxidoreductase subunit I: nuoI (EJO69_06195); NADH-quinone oxidoreductase subunit J: EJO69_06190; NADH-quinone oxidoreductase subunit K: nuoK (EJO69_06185); NADH-quinone oxidoreductase subunit L: EJO69_06180; NADH-quinone oxidoreductase subunit M: EJO69_06175; NADH-quinone oxidoreductase subunit N: nuoN (EJO69_06170).
- D-Ribose 5-phosphate <=> 5-Phospho-alpha-D-ribose 1-diphosphate. ATP + D-Ribose 5-phosphate <=> AMP + 5-Phospho-alpha-D-ribose 1-diphosphate (R01049, EC 2.7.6.1). Catalysed by ribose-phosphate pyrophosphokinase: EJO69_10475.
- D-Ribose 5-phosphate + D-Glyceraldehyde 3-phosphate + L-Glutamine <=> Pyridoxal phosphate. D-Ribose 5-phosphate + D-Glyceraldehyde 3-phosphate + L-Glutamine <=> Pyridoxal phosphate + L-Glutamate + 3 H2O + Orthophosphate (R10089, EC 4.3.3.6). Catalysed by pyridoxal 5'-phosphate synthase pdxS subunit: pdxS (EJO69_00855).
- 2-Oxoadipate <=> Glutaryl-CoA. 2-Oxoadipate + CoA + NAD+ <=> Glutaryl-CoA + CO2 + NADH + H+ (R01933, EC 1.2.1.-). Catalysed by dihydrolipoyl dehydrogenase: lpdA.
- Malonyl-[acyl-carrier protein] + Hexadecanoyl-[acp] <=> 3-Oxostearoyl-[acp]. Hexadecanoyl-[acp] + Malonyl-[acyl-carrier protein] <=> 3-Oxostearoyl-[acp] + Acyl-carrier protein + CO2 (R07762, EC 2.3.1.-). Catalysed by fatty acid synthase, bacteria type: EJO69_07570.
- 3-Oxostearoyl-[acp] <=> (3R)-3-Hydroxyoctadecanoyl-[acyl-carrier protein]. 3-Oxostearoyl-[acp] + NADPH + H+ <=> (3R)-3-Hydroxyoctadecanoyl-[acyl-carrier protein] + NADP+ (R07763, EC 1.1.1.100, 2.3.1.-). Catalysed by 3-oxoacyl-[acyl-carrier protein] reductase: EJO69_01685, EJO69_03440, EJO69_08560; fatty acid synthase, bacteria type: EJO69_07570.
- (3R)-3-Hydroxyoctadecanoyl-[acyl-carrier protein] <=> (2E)-Octadecenoyl-[acp]. (3R)-3-Hydroxyoctadecanoyl-[acyl-carrier protein] <=> (2E)-Octadecenoyl-[acp] + H2O (R07764, EC 2.3.1.-). Catalysed by fatty acid synthase, bacteria type: EJO69_07570.
- (2E)-Octadecenoyl-[acp] <=> Octadecanoyl-[acyl-carrier protein]. (2E)-Octadecenoyl-[acp] + NADH + H+ <=> Octadecanoyl-[acyl-carrier protein] + NAD+ (R07765, EC 2.3.1.-). Catalysed by fatty acid synthase, bacteria type: EJO69_07570.
- Octanoic acid <=> [Lipoyl-carrier protein E2]-N6-octanoyl-L-lysine. ATP + Octanoic acid + Lipoyl-carrier protein E2 <=> [Lipoyl-carrier protein E2]-N6-octanoyl-L-lysine + AMP + Diphosphate (R12429, EC 6.3.1.20). Catalysed by lipoate---protein ligase: EJO69_11675.
- CoA <=> Acyl-carrier protein. CoA + Apo-[acyl-carrier protein] <=> Adenosine 3',5'-bisphosphate + Acyl-carrier protein (R01625, EC 2.7.8.7). Catalysed by holo-[acyl-carrier protein] synthase: EJO69_07575.
- Hexadecanoyl-[acp] <=> Palmitoyl-CoA. Hexadecanoyl-[acp] + CoA <=> Palmitoyl-CoA + Acyl-carrier protein (R10700, EC 2.3.1.-). Catalysed by fatty acid synthase, bacteria type: EJO69_07570.
- Propanoyl-CoA <=> Propanoyl phosphate. Propanoyl-CoA + Orthophosphate <=> Propanoyl phosphate + CoA (R00921, EC 2.3.1.8). Catalysed by phosphate acetyltransferase: EJO69_04780.
- Fumarate <=> L-Aspartate. L-Aspartate <=> Fumarate + Ammonia (R00490, EC 4.3.1.1). Catalysed by aspartate ammonia-lyase: aspA (EJO69_00785), aspA (EJO69_09365).
- L-Glutamate <=> L-Glutamine. L-Glutamine + H2O <=> L-Glutamate + Ammonia (R00256, EC 3.5.1.2, 6.3.5.5). Catalysed by carbamoyl-phosphate synthase large subunit: EJO69_02345; carbamoyl-phosphate synthase small subunit: EJO69_02340; phosphoribosylformylglycinamidine synthase subunit PurQ / glutaminase: purQ.
- L-Glutamate <=> D-Glutamate (R00260, EC 5.1.1.3). Catalysed by glutamate racemase: EJO69_04335.
- 2-Oxoglutarate <=> L-Glutamate. 2 L-Glutamate + NADP+ <=> L-Glutamine + 2-Oxoglutarate + NADPH + H+ (R00114, EC 1.4.1.13). Catalysed by glutamate synthase (NADPH) large chain: EJO69_04995; glutamate synthase (NADPH) small chain: EJO69_05000.
- L-Glutamate <=> (S)-1-Pyrroline-5-carboxylate. (S)-1-Pyrroline-5-carboxylate + NAD+ + 2 H2O <=> L-Glutamate + NADH + H+ (R00707, EC 1.2.1.88). Catalysed by RHH-type transcriptional regulator, proline utilization regulon repressor / proline dehydrogenase / delta 1-pyrroline-5-carboxylate dehydrogenase: EJO69_04660.
- (4R)-4-Hydroxy-2-oxoglutarate <=> L-erythro-4-Hydroxyglutamate. L-erythro-4-Hydroxyglutamate + 2-Oxoglutarate <=> (4R)-4-Hydroxy-2-oxoglutarate + L-Glutamate (R05052, EC 2.6.1.1). Catalysed by aspartate aminotransferase: EJO69_11795.
- L-erythro-4-Hydroxyglutamate <=> L-1-Pyrroline-3-hydroxy-5-carboxylate. L-1-Pyrroline-3-hydroxy-5-carboxylate + NAD+ + 2 H2O <=> L-erythro-4-Hydroxyglutamate + NADH + H+ (R04444, EC 1.2.1.88). Catalysed by RHH-type transcriptional regulator, proline utilization regulon repressor / proline dehydrogenase / delta 1-pyrroline-5-carboxylate dehydrogenase: EJO69_04660.
- L-erythro-4-Hydroxyglutamate <=> L-1-Pyrroline-3-hydroxy-5-carboxylate. L-1-Pyrroline-3-hydroxy-5-carboxylate + NADP+ + 2 H2O <=> L-erythro-4-Hydroxyglutamate + NADPH + H+ (R04445, EC 1.2.1.88). Catalysed by RHH-type transcriptional regulator, proline utilization regulon repressor / proline dehydrogenase / delta 1-pyrroline-5-carboxylate dehydrogenase: EJO69_04660.
- L-erythro-4-Hydroxyglutamate <=> L-4-Hydroxyglutamate semialdehyde. L-erythro-4-Hydroxyglutamate + NADH + H+ <=> L-4-Hydroxyglutamate semialdehyde + NAD+ + H2O (R05051, EC 1.2.1.88). Catalysed by RHH-type transcriptional regulator, proline utilization regulon repressor / proline dehydrogenase / delta 1-pyrroline-5-carboxylate dehydrogenase: EJO69_04660.
- Pyridoxine <=> Pyridoxine phosphate. ATP + Pyridoxine <=> ADP + Pyridoxine phosphate (R01909, EC 2.7.1.35). Catalysed by pyridoxine kinase: thiD (EJO69_08365).
- Glycine <=> L-2-Amino-3-oxobutanoic acid. Acetyl-CoA + Glycine <=> CoA + L-2-Amino-3-oxobutanoic acid (R00371, EC 2.3.1.29). Catalysed by glycine C-acetyltransferase: EJO69_04950.
- L-Threonine <=> L-2-Amino-3-oxobutanoic acid. L-Threonine + NAD+ <=> L-2-Amino-3-oxobutanoic acid + NADH + H+ (R01465, EC 1.1.1.103). Catalysed by threonine 3-dehydrogenase: EJO69_04945.
- Ammonia <=> Carbamoyl phosphate. ATP + Ammonia + HCO3- <=> ADP + Carbamoyl phosphate + H2O (R00150, EC 2.7.2.2). Catalysed by carbamate kinase: arcC (EJO69_10270).
- Acetate <=> Acetyl adenylate. ATP + Acetate <=> Diphosphate + Acetyl adenylate (R00316, EC 6.2.1.1). Catalysed by acetyl-CoA synthetase: acs.
- Acetyl adenylate <=> Acetyl-CoA. Acetyl adenylate + CoA <=> AMP + Acetyl-CoA (R00236, EC 6.2.1.1). Catalysed by acetyl-CoA synthetase: acs.
- Acetyl phosphate <=> Acetate. Acetyl phosphate + H2O <=> Acetate + Orthophosphate (R00317, EC 3.6.1.7). Catalysed by acylphosphatase: EJO69_04290.
- Pyruvate <=> Acetyl-CoA. Pyruvate + CoA + NAD+ <=> Acetyl-CoA + CO2 + NADH + H+ (R00209, EC 1.2.1.104). Catalysed by pyruvate dehydrogenase E1 component: aceE (EJO69_00775); dihydrolipoyl dehydrogenase: lpdA; pyruvate dehydrogenase E2 component (dihydrolipoyllysine-residue acetyltransferase): sucB (EJO69_01130), EJO69_06505.
- Pyruvate <=> Acetyl-CoA. Acetyl-CoA + Formate <=> CoA + Pyruvate (R00212, EC 2.3.1.54). Catalysed by formate C-acetyltransferase: pflB (EJO69_05735).
- Pyruvate <=> (S)-Lactate. (S)-Lactate + NAD+ <=> Pyruvate + NADH + H+ (R00703, EC 1.1.1.27). Catalysed by L-lactate dehydrogenase: EJO69_07595.
- Pyruvate <=> L-Cysteine. L-Cysteine + H2O <=> Hydrogen sulfide + Pyruvate + Ammonia (R00782, EC 4.4.1.13). Catalysed by cysteine-S-conjugate beta-lyase: EJO69_04245.
- L-Cystine <=> Thiocysteine. L-Cystine + H2O <=> Pyruvate + Ammonia + Thiocysteine (R02408, EC 4.4.1.13). Catalysed by cysteine-S-conjugate beta-lyase: EJO69_04245.
- L-Cysteate <=> 3-Sulfopyruvate. L-Cysteate + 2-Oxoglutarate <=> 3-Sulfopyruvate + L-Glutamate (R02433, EC 2.6.1.1). Catalysed by aspartate aminotransferase: EJO69_11795.
- D-Alanine <=> D-Alanyl-D-alanine. ATP + 2 D-Alanine <=> ADP + Orthophosphate + D-Alanyl-D-alanine (R01150, EC 6.3.2.4). Catalysed by D-alanine-D-alanine ligase: EJO69_04135, EJO69_08225.
- Pyruvate <=> Acetate. Pyruvate + Ubiquinone + H2O <=> Acetate + Ubiquinol + CO2 (R03145, EC 1.2.5.1). Catalysed by pyruvate dehydrogenase (quinone): EJO69_10225.
- 3-Sulfinylpyruvate <=> 3-Sulfino-L-alanine. 3-Sulfino-L-alanine + 2-Oxoglutarate <=> 3-Sulfinylpyruvate + L-Glutamate (R02619, EC 2.6.1.1). Catalysed by aspartate aminotransferase: EJO69_11795.
- L-Cysteine + [Enzyme]-cysteine <=> [Enzyme]-S-sulfanylcysteine. [Enzyme]-cysteine + L-Cysteine <=> [Enzyme]-S-sulfanylcysteine + L-Alanine (R07460, EC 2.8.1.7). Catalysed by cysteine desulfurase: EJO69_05870.
